AGORA2 Escherichia coli 97 0259: Sulfur metabolism
Organism: Escherichia coli 97 0259
14 reactions and 21 genes.

1. S-Alkyl-L-cysteine S-oxide alkyl-sulfenate-lyase (ACOASL)
   S-Alkyl-L-cysteine S-oxide <=> 2-aminoacrylic acid + Alkyl sulfenate  (cytosol)
   Genes: EC990741_RS00620 or WP_000763931.1

2. Adenosine phosphosulfate reductase (Menaquinol) (APSRmq), EC 1.8.4.8
   Menaquinol 8 + Phosphoadenosine phosphosulfate => 2 H+ + Menaquinone 8 + adenosine 3,5-bismonophosphate(4-) + Sulfite  (cytosol)
   Genes: 869672.4.3013_12.peg

3. sulfite reductase (NADPH2) (SULRi), EC 1.8.1.2
   5 H+ + 3 NADPH + Sulfite => 3 H2O + Hydrogen sulfide + 3 NADP+  (cytosol)
   Genes: 869672.4.3011_15.peg or 869672.4.3012_14.peg

4. Thiosulfate thiol sulfurtransferase (TSULST)
   2 Reduced glutathione + thiosulfate(2-) <=> Oxidized glutathione + Hydrogen sulfide + Sulfite  (cytosol)
   Genes: WP_000144590.1

5. Thiosulfate Sulfurtransferase (THSFST), EC 2.8.1.1
   hydrogen cyanide + thiosulfate(2-) <=> H+ + Sulfite + thiocyanate  (cytosol)
   Genes: EC990741_RS06700

6. thiol-containing-reductant:hydroperoxide oxidoreductase (H2O2OR)
   2 Aryl thiol + Hydroperoxide <=> H2O + alcohol + Oxidized thiol-containing reductant (R-S-S-R)  (cytosol)
   Genes: WP_001068682.1

7. 2-mercaptoethanesulfonate,acetoacetate:NADP+ oxidoreductase (MESAAOR)
   Acetoacetate + Coenzyme M + NADP+ <=> CO2 + NADPH + 2-(2-Oxopropylthio)ethanesulfonate  (cytosol)
   Genes: WP_000537432.1

8. S-Methyl-3-phospho-1-thio-D-glycerate phosphohydrolase (MPTGPH)
   H2O + S-Methyl-3-phospho-1-thio-D-glycerate <=> H+ + S-Methyl-1-thio-D-glycerate + phosphate  (cytosol)
   Genes: WP_001031735.1 or EC990741_RS06510

9. Sulfoacetaldehyde acetyltransferase (SACALDACT), EC 2.3.3.15
   phosphate + Sulfoacetaldehyde => Acetyl phosphate + H+ + Sulfite  (cytosol)
   Genes: EC990741_RS12425 or WP_001285909.1

10. Sulfate adenyltransferase (SADT2), EC 2.7.7.4
   ATP + GTP + H2O + sulfate => 5-adenylyl sulfate(2-) + GDP + phosphate + Diphosphate  (cytosol)
   Genes: (WP_000372392.1 or EC990741_RS09680) and EC990741_RS09675

11. Taurine dioxygenase (TAUDO), EC 1.14.11.17
   2-Oxoglutarate + O2 + Taurine => Aminoacetaldehyde + CO2 + H+ + Sulfite + Succinate  (cytosol)
   Genes: EC990741_RS12585

12. FMN-dependent monooxygenase taurine (TFMO2)
   Reduced FMN + O2 + Taurine => Aminoacetaldehyde + FMN + H2O + H+ + Sulfite  (cytosol)
   Genes: WP_000055995.1 or EC990741_RS20770

13. AMP,sulfite:thioredoxin-disulfide oxidoreductase(adenosine-5-phosphosulfate-forming) (PAAMOR), EC 1.8.4.10
   H2O + Phosphoadenosine phosphosulfate + Reduced thioredoxin => AMP + 2 H+ + phosphate + Sulfite + Oxidized thioredoxin  (cytosol)
   Genes: unknown gene and EC990741_RS09690

14. Thioredoxin reductase (EC 1.8.1.9) (TRDRr)
   H+ + NADPH + Oxidized thioredoxin <=> NADP+ + Reduced thioredoxin  (cytosol)
   Genes: EC990741_RS20535